The Consensus Genome-Scale Metabolic Model of Yeast (hongzhonglu/digital_cell_course): Transport [c, ce]
Organism: Saccharomyces cerevisiae S288C
34 reactions and 10 genes.

1. ergosterol transport
   ergosterol [cell envelope] ⇌ ergosterol [cytoplasm]
   Genes: PDR11 [YIL013C] or AUS1 [YOR011W]
   Evidence: PMID 17434796

2. fecosterol transport
   fecosterol [cell envelope] ⇌ fecosterol [cytoplasm]
   Genes: PDR11 [YIL013C] or AUS1 [YOR011W]
   Evidence: PMID 17434796

3. (1->3)-beta-D-glucan transport
   (1->3)-beta-D-glucan [cell envelope] ⇌ (1->3)-beta-D-glucan [cytoplasm]

4. choline transport
   choline [cell envelope] ⇌ choline [cytoplasm]
   Genes: HNM1 [YGL077C] or PNS1 [YOR161C]

5. zymosterol transport
   zymosterol [cell envelope] ⇌ zymosterol [cytoplasm]
   Genes: PDR11 [YIL013C] or AUS1 [YOR011W]

6. ATP transport, cytoplasm-cell envelope
   ATP [cytoplasm] ⇌ ATP [cell envelope]

7. ADP transport, cytoplasm-cell envelope
   ADP [cytoplasm] ⇌ ADP [cell envelope]

8. H+ transport, cytoplasm-cell envelope
   H+ [cytoplasm] ⇌ H+ [cell envelope]

9. H2O transport, cytoplasm-cell envelope
   H2O [cytoplasm] ⇌ H2O [cell envelope]
   Genes: AQY2 [YLL052C] or YLL053C or AQY1 [YPR192W]

10. phosphate transport, cytoplasm-cell envelope
   phosphate [cytoplasm] ⇌ phosphate [cell envelope]
   Genes: PHO87 [YCR037C] or PHO90 [YJL198W] or PHO84 [YML123C]

11. palmitate transport, cell envelope-cytoplasm
   palmitate [cell envelope] ⇌ palmitate [cytoplasm]

12. palmitoleate transport, cell envelope-cytoplasm
   palmitoleate [cell envelope] ⇌ palmitoleate [cytoplasm]

13. stearate transport, cell envelope-cytoplasm
   stearate [cell envelope] ⇌ stearate [cytoplasm]

14. oleate transport, cell envelope-cytoplasm
   oleate [cell envelope] ⇌ oleate [cytoplasm]

15. icosanoyl-CoA transport, cell envelope-cytoplasm
   icosanoyl-CoA [cell envelope] ⇌ icosanoyl-CoA [cytoplasm]

16. docosanoyl-CoA transport, cell envelope-cytoplasm
   docosanoyl-CoA [cell envelope] ⇌ docosanoyl-CoA [cytoplasm]

17. tetracosanoyl-CoA transport, cell envelope-cytoplasm
   tetracosanoyl-CoA [cell envelope] ⇌ tetracosanoyl-CoA [cytoplasm]

18. hexacosanoyl-CoA transport, cell envelope-cytoplasm
   hexacosanoyl-CoA [cell envelope] ⇌ hexacosanoyl-CoA [cytoplasm]

19. 1-phosphatidyl-1D-myo-inositol 4,5-bisphosphate (1-16:0, 2-16:1) transport, cell envelope-cytoplasm
   1-phosphatidyl-1D-myo-inositol 4,5-bisphosphate (1-16:0, 2-16:1) [cell envelope] ⇌ 1-phosphatidyl-1D-myo-inositol 4,5-bisphosphate (1-16:0, 2-16:1) [cytoplasm]

20. 1-phosphatidyl-1D-myo-inositol 4,5-bisphosphate (1-16:1, 2-16:1) transport, cell envelope-cytoplasm
   1-phosphatidyl-1D-myo-inositol 4,5-bisphosphate (1-16:1, 2-16:1) [cell envelope] ⇌ 1-phosphatidyl-1D-myo-inositol 4,5-bisphosphate (1-16:1, 2-16:1) [cytoplasm]

21. 1-phosphatidyl-1D-myo-inositol 4,5-bisphosphate (1-18:0, 2-16:1) transport, cell envelope-cytoplasm
   1-phosphatidyl-1D-myo-inositol 4,5-bisphosphate (1-18:0, 2-16:1) [cell envelope] ⇌ 1-phosphatidyl-1D-myo-inositol 4,5-bisphosphate (1-18:0, 2-16:1) [cytoplasm]

22. 1-phosphatidyl-1D-myo-inositol 4,5-bisphosphate (1-18:1, 2-16:1) transport, cell envelope-cytoplasm
   1-phosphatidyl-1D-myo-inositol 4,5-bisphosphate (1-18:1, 2-16:1) [cell envelope] ⇌ 1-phosphatidyl-1D-myo-inositol 4,5-bisphosphate (1-18:1, 2-16:1) [cytoplasm]

23. 1-phosphatidyl-1D-myo-inositol 4,5-bisphosphate (1-16:0, 2-18:1) transport, cell envelope-cytoplasm
   1-phosphatidyl-1D-myo-inositol 4,5-bisphosphate (1-16:0, 2-18:1) [cell envelope] ⇌ 1-phosphatidyl-1D-myo-inositol 4,5-bisphosphate (1-16:0, 2-18:1) [cytoplasm]

24. 1-phosphatidyl-1D-myo-inositol 4,5-bisphosphate (1-16:1, 2-18:1) transport, cell envelope-cytoplasm
   1-phosphatidyl-1D-myo-inositol 4,5-bisphosphate (1-16:1, 2-18:1) [cell envelope] ⇌ 1-phosphatidyl-1D-myo-inositol 4,5-bisphosphate (1-16:1, 2-18:1) [cytoplasm]

25. 1-phosphatidyl-1D-myo-inositol 4,5-bisphosphate (1-18:0, 2-18:1) transport, cell envelope-cytoplasm
   1-phosphatidyl-1D-myo-inositol 4,5-bisphosphate (1-18:0, 2-18:1) [cell envelope] ⇌ 1-phosphatidyl-1D-myo-inositol 4,5-bisphosphate (1-18:0, 2-18:1) [cytoplasm]

26. 1-phosphatidyl-1D-myo-inositol 4,5-bisphosphate (1-18:1, 2-18:1) transport, cell envelope-cytoplasm
   1-phosphatidyl-1D-myo-inositol 4,5-bisphosphate (1-18:1, 2-18:1) [cell envelope] ⇌ 1-phosphatidyl-1D-myo-inositol 4,5-bisphosphate (1-18:1, 2-18:1) [cytoplasm]

27. 1-phosphatidyl-1D-myo-inositol 4-phosphate (1-16:0, 2-16:1) transport, cell envelope-cytoplasm
   1-phosphatidyl-1D-myo-inositol 4-phosphate (1-16:0, 2-16:1) [cell envelope] ⇌ 1-phosphatidyl-1D-myo-inositol 4-phosphate (1-16:0, 2-16:1) [cytoplasm]

28. 1-phosphatidyl-1D-myo-inositol 4-phosphate (1-16:1, 2-16:1) transport, cell envelope-cytoplasm
   1-phosphatidyl-1D-myo-inositol 4-phosphate (1-16:1, 2-16:1) [cell envelope] ⇌ 1-phosphatidyl-1D-myo-inositol 4-phosphate (1-16:1, 2-16:1) [cytoplasm]

29. 1-phosphatidyl-1D-myo-inositol 4-phosphate (1-18:0, 2-16:1) transport, cell envelope-cytoplasm
   1-phosphatidyl-1D-myo-inositol 4-phosphate (1-18:0, 2-16:1) [cell envelope] ⇌ 1-phosphatidyl-1D-myo-inositol 4-phosphate (1-18:0, 2-16:1) [cytoplasm]

30. 1-phosphatidyl-1D-myo-inositol 4-phosphate (1-18:1, 2-16:1) transport, cell envelope-cytoplasm
   1-phosphatidyl-1D-myo-inositol 4-phosphate (1-18:1, 2-16:1) [cell envelope] ⇌ 1-phosphatidyl-1D-myo-inositol 4-phosphate (1-18:1, 2-16:1) [cytoplasm]

31. 1-phosphatidyl-1D-myo-inositol 4-phosphate (1-16:0, 2-18:1) transport, cell envelope-cytoplasm
   1-phosphatidyl-1D-myo-inositol 4-phosphate (1-16:0, 2-18:1) [cell envelope] ⇌ 1-phosphatidyl-1D-myo-inositol 4-phosphate (1-16:0, 2-18:1) [cytoplasm]

32. 1-phosphatidyl-1D-myo-inositol 4-phosphate (1-16:1, 2-18:1) transport, cell envelope-cytoplasm
   1-phosphatidyl-1D-myo-inositol 4-phosphate (1-16:1, 2-18:1) [cell envelope] ⇌ 1-phosphatidyl-1D-myo-inositol 4-phosphate (1-16:1, 2-18:1) [cytoplasm]

33. 1-phosphatidyl-1D-myo-inositol 4-phosphate (1-18:0, 2-18:1) transport, cell envelope-cytoplasm
   1-phosphatidyl-1D-myo-inositol 4-phosphate (1-18:0, 2-18:1) [cell envelope] ⇌ 1-phosphatidyl-1D-myo-inositol 4-phosphate (1-18:0, 2-18:1) [cytoplasm]

34. 1-phosphatidyl-1D-myo-inositol 4-phosphate (1-18:1, 2-18:1) transport, cell envelope-cytoplasm
   1-phosphatidyl-1D-myo-inositol 4-phosphate (1-18:1, 2-18:1) [cell envelope] ⇌ 1-phosphatidyl-1D-myo-inositol 4-phosphate (1-18:1, 2-18:1) [cytoplasm]

Genes: PDR11, AUS1, HNM1, PNS1, AQY2, YLL053C, AQY1, PHO87, PHO90, PHO84